One subsystem of 1206734.4 (emmamglass/ProbioticsAndWomensHealth), a genome-scale metabolic model of Nocardia paucivorans NBRC 100373: 5 reactions and 13 genes.
The model file names no subsystems; reactions are grouped by the subsystem or pathway that their identifiers have in BiGG, VMH, KEGG or MetaCyc, so a group may be only a fragment of its pathway.
The model names genes by KEGG entries, such as mtem:GCE86_20185. These are probably homologs, not this organism's own genes.

- NAD + 5-Oxopentanoate + H2O ⇌ Glutarate + NADH + 2 H+ in the cytosol. glutarate-semialdehyde:NAD+ oxidoreductase (EC 1.2.1.20), encoded by mtem:GCE86_20185 or noz:DMB37_16505 or psuu:Psuf_046540 or ncy:NOCYR_2365 or ncy:NOCYR_3221 or halp:DOS48_07970 or ntp:CRH09_25830 or nfa:NFA_45120 or nah:F5544_04785.
- NADPH + O2 + L-Lysine → N6-Hydroxy-L-lysine + H2O + NADP in the cytosol. L-lysine 6-monooxygenase (NADPH) (EC 1.14.13.59), encoded by pht:BLM14_29930.
- Acetyl-CoA + N6-Hydroxy-L-lysine → N6-Acetyl-N6-hydroxylysine + CoA in the cytosol. Acetyl-CoA:N6-hydroxy-L-lysine 6-acetyltransferase (EC 2.3.1.102), encoded by sfa:Sfla_1557.
- 2,5-Diaminohexanoate + H2O + NAD ⇌ 2-Amino-5-oxohexanoate + NADH + NH3 + H+ in the cytosol. 2,5-Diaminohexanoate:NAD+ oxidoreductase (deaminating) (EC 1.4.1.12), encoded by sbh:SBI_01547 or mdu:MDUV_00200.
- H2O + NADP + 2,5-Diaminohexanoate ⇌ NADPH + NH3 + H+ + 2-Amino-5-oxohexanoate in the cytosol. 2,5-Diaminohexanoate:NADP+ oxidoreductase (deaminating) (EC 1.4.1.12), encoded by sbh:SBI_01547 or mdu:MDUV_00200.

Subsystem: Lysine degradation